Ubiquinone and other terpenoid-quinone biosynthesis in an organism or community that the file does not name
Subsystem of bin27.mdl (vicru93/Community-scale-metabolic-modelling-in-AD), a genome-scale metabolic model of an organism or community that the file does not name. It holds 12 reactions and 9 genes.
The model file names no subsystems; reactions are grouped by the subsystem or pathway that their identifiers have in BiGG, VMH, KEGG or MetaCyc, so a group may be only a fragment of its pathway.

reaction | equation | compartment | EC | gene rule | PMID
L-Tyrosine:2-oxoglutarate aminotransferase | 2-Oxoglutarate + L-Tyrosine <-> L-Glutamate + p-hydroxyphenylpyruvate | cytosol | 2.6.1.9, 2.6.1.1, 2.6.1.57, 2.6.1.5 | (bin27.fa_assembly.RAST.CDS.1352 and bin27.fa_assembly.RAST.CDS.1819 and bin27.fa_assembly.RAST.CDS.2200 and bin27.fa_assembly.RAST.CDS.1818 and bin27.fa_assembly.RAST.CDS.2200_mRNA and bin27.fa_assembly.RAST.CDS.1084 and bin27.fa_assembly.RAST.CDS.1352_mRNA) or (bin27.fa_assembly.RAST.CDS.1819 and bin27.fa_assembly.RAST.CDS.1084 and bin27.fa_assembly.RAST.CDS.1818) | -
chorismate pyruvate-lyase (4-hydroxybenzoate-forming) | Chorismate -> 4-Hydroxybenzoate + Pyruvate | cytosol | 4.1.3.40 | - | -
all-trans-octaprenyl-diphosphate:4-hydroxybenzoate 3-octaprenyltransferase | 4-Hydroxybenzoate + Farnesylfarnesylgeraniol -> 3-Octaprenyl-4-hydroxybenzoate + PPi + H+ | cytosol | 2.5.1.-, 2.5.1.39 | - | -
3-octaprenyl-4-hydroxybenzoate carboxy-lyase | H+ + 3-Octaprenyl-4-hydroxybenzoate -> CO2 + 2-Octaprenylphenol | cytosol | 4.1.1.- | - | -
rxn03394 | NADPH + O2 + H+ + 2-Octaprenylphenol -> H2O + NADP + 2-Octaprenyl-6-hydroxyphenol | cytosol | 1.14.13.- | bin27.fa_assembly.RAST.CDS.2353_mRNA and bin27.fa_assembly.RAST.CDS.2353 | -
S-adenosyl-L-methionine:3-(all-trans-octaprenyl)benzene-1,2-diol 2-O-methyltransferase | S-Adenosyl-L-methionine + 2-Octaprenyl-6-hydroxyphenol -> S-Adenosyl-homocysteine + H+ + 2-Octaprenyl-6-methoxyphenol | cytosol | 2.1.1.222 | - | -
Chorismate hydroxymutase | Chorismate -> Isochorismate | cytosol | 5.4.4.2, 5.4.99.6 | - | -
2-succinyl-5-enolpyruvyl-6-hydroxy-3-cyclohexene-1-carboxylate synthase | 2-Oxoglutarate + H+ + Isochorismate -> CO2 + 2-Succinyl-5-enolpyruvyl-6-hydroxy-3-cyclohexene-1-carboxylate | cytosol | 2.2.1.9 | - | -
2-succinyl-6-hydroxy-2,4-cyclohexadiene-1-carboxylate synthase | 2-Succinyl-5-enolpyruvyl-6-hydroxy-3-cyclohexene-1-carboxylate -> SHCHC + Pyruvate | cytosol | 4.2.99.20 | - | -
(1R,6R)-6-hydroxy-2-succinylcyclohexa-2,4-diene-1-carboxylate hydrolyase (2-succinylbenzoate-forming) | SHCHC -> H2O + Succinylbenzoate | cytosol | 4.2.1.113 | - | -
O-Succinylbenzoate:CoA ligase (AMP-forming) | Succinylbenzoate + ATP + CoA -> PPi + AMP + H+ + Succinylbenzoyl-CoA | cytosol | 6.2.1.26 | - | -
O-Succinylbenzoyl-CoA 1,4-dihydroxy-2-naphthoate-lyase | Succinylbenzoyl-CoA -> CoA + 1-4-Dihydroxy-2-naphthoate | cytosol | 4.1.3.36 | - | -

Genes: bin27.fa_assembly.RAST.CDS.1352, bin27.fa_assembly.RAST.CDS.1819, bin27.fa_assembly.RAST.CDS.2200, bin27.fa_assembly.RAST.CDS.1818, bin27.fa_assembly.RAST.CDS.2200_mRNA, bin27.fa_assembly.RAST.CDS.1084, bin27.fa_assembly.RAST.CDS.1352_mRNA, bin27.fa_assembly.RAST.CDS.2353_mRNA, bin27.fa_assembly.RAST.CDS.2353